One subsystem of Lactobacillus plantarum strain DSM 20246 (Tjmoutinho/Lactobacillus), a genome-scale metabolic model of Lactiplantibacillus plantarum: 3 reactions and 5 genes.
The model file names no subsystems; reactions are grouped by the subsystem or pathway that their identifiers have in BiGG, VMH, KEGG or MetaCyc, so a group may be only a fragment of its pathway.

reaction | equation | compartment | EC | gene rule | PMID
ATP:acetate phosphotransferase | ATP + Acetate ⇌ ADP + Acetylphosphate | cytosol | 2.7.2.1, 2.7.2.15 | 1590_._346_._peg_._2046 or 1590_._346_._peg_._2391 or 1590_._346_._peg_._2470 | -
acetyl-CoA:phosphate acetyltransferase | Phosphate + Acetyl-CoA ⇌ CoA + Acetylphosphate | cytosol | 2.3.1.8 | 1590_._346_._peg_._1288 | -
L-arginine:taurine amidinotransferase | L-Arginine + Taurine ⇌ Ornithine + Taurocyamine | cytosol | 2.1.4.1 | 1590_._346_._peg_._2706 | -

Genes: 1590_._346_._peg_._2046, 1590_._346_._peg_._2391, 1590_._346_._peg_._2470, 1590_._346_._peg_._2706, 1590_._346_._peg_._1288

Subsystem: Taurine and hypotaurine metabolism